One subsystem of Andres (Talon-Jost/SynCom), a genome-scale metabolic model of an organism or community that the file does not name: 62 reactions and 7 genes.

reaction | equation | compartment | EC | gene rule | PMID
ATP:L-aspartate 4-phosphotransferase | ATP + L-Aspartate <=> ADP + 4-Phospho-L-aspartate | cytosol | 2.7.2.4 | gnl_DSMZ_unitig_0_quiver_consensus_5168887_5167688 | -
L-Aspartate-4-semialdehyde:NADP+ oxidoreductase (phosphorylating) | Phosphate + NADP + L-Aspartate4-semialdehyde <=> H+ + NADPH + 4-Phospho-L-aspartate | cytosol | 1.2.1.11 | gnl_DSMZ_unitig_0_quiver_consensus_2211777_2212865 | -
Succinyl-CoA:acetyl-CoA C-acyltransferase | CoA + 3-Oxoadipyl-CoA => Acetyl-CoA + Succinyl-CoA | cytosol | 2.3.1.16 | gnl_DSMZ_unitig_0_quiver_consensus_3199167_3200423 | -
acetyl-CoA:propanoyl-CoA 2-C-acetyltransferase | Acetyl-CoA + Propionyl-CoA <=> CoA + 2-Methylacetoacetyl-CoA | cytosol | 2.3.1.16 | gnl_DSMZ_unitig_0_quiver_consensus_3199167_3200423 | -
butanoyl-CoA:acetyl-CoA C-butanoyltransferase | Acetyl-CoA + Butyryl-CoA <=> CoA + 3-Oxohexanoyl-CoA | cytosol | 2.3.1.16 | gnl_DSMZ_unitig_0_quiver_consensus_3199167_3200423 | -
(S)-Hydroxyhexanoyl-CoA:NAD+ oxidoreductase | NAD + (S)-Hydroxyhexanoyl-CoA <=> H+ + NADH + 3-Oxohexanoyl-CoA | cytosol | 1.1.1.35 | gnl_DSMZ_unitig_0_quiver_consensus_2001733_2003865 or gnl_DSMZ_unitig_0_quiver_consensus_2122759_2124903 | -
Octanoyl-CoA:acetyl-CoA C-acyltransferase | Acetyl-CoA + Octanoyl-CoA <=> CoA + 3-Oxodecanoyl-CoA | cytosol | 2.3.1.16 | gnl_DSMZ_unitig_0_quiver_consensus_3199167_3200423 | -
(S)-Hydroxydecanoyl-CoA:NAD+ oxidoreductase | NAD + (S)-Hydroxydecanoyl-CoA <=> H+ + NADH + 3-Oxodecanoyl-CoA | cytosol | 1.1.1.35 | gnl_DSMZ_unitig_0_quiver_consensus_2001733_2003865 or gnl_DSMZ_unitig_0_quiver_consensus_2122759_2124903 | -
myristoyl-CoA:acetylCoA C-myristoyltransferase | Acetyl-CoA + Myristoyl-CoA <=> CoA + 3-Oxopalmitoyl-CoA | cytosol | 2.3.1.16 | gnl_DSMZ_unitig_0_quiver_consensus_3199167_3200423 | -
(S)-3-Hydroxyhexadecanoyl-CoA:NAD+ oxidoreductase | NAD + (S)-3-Hydroxyhexadecanoyl-CoA <=> H+ + NADH + 3-Oxopalmitoyl-CoA | cytosol | 1.1.1.35 | gnl_DSMZ_unitig_0_quiver_consensus_2001733_2003865 or gnl_DSMZ_unitig_0_quiver_consensus_2122759_2124903 | -
Decanoyl-CoA:acetyl-CoA C-acyltransferase | Acetyl-CoA + Decanoyl-CoA <=> CoA + 3-Oxododecanoyl-CoA | cytosol | 2.3.1.16 | gnl_DSMZ_unitig_0_quiver_consensus_3199167_3200423 | -
(S)-3-Hydroxydodecanoyl-CoA:NAD+ oxidoreductase | NAD + (S)-3-Hydroxydodecanoyl-CoA <=> H+ + NADH + 3-Oxododecanoyl-CoA | cytosol | 1.1.1.35 | gnl_DSMZ_unitig_0_quiver_consensus_2001733_2003865 or gnl_DSMZ_unitig_0_quiver_consensus_2122759_2124903 | -
Hexanoyl-CoA:acetyl-CoA C-acyltransferase | Acetyl-CoA + Hexanoyl-CoA <=> CoA + 3-Oxooctanoyl-CoA | cytosol | 2.3.1.16 | gnl_DSMZ_unitig_0_quiver_consensus_3199167_3200423 | -
(S)-Hydroxyoctanoyl-CoA:NAD+ oxidoreductase | NAD + (S)-Hydroxyoctanoyl-CoA <=> H+ + NADH + 3-Oxooctanoyl-CoA | cytosol | 1.1.1.35 | gnl_DSMZ_unitig_0_quiver_consensus_2001733_2003865 or gnl_DSMZ_unitig_0_quiver_consensus_2122759_2124903 | -
rxn03796 | CoA + Benzoyl acetyl-CoA <=> H+ + Acetyl-CoA + Benzoyl-CoA | cytosol | 2.3.1.16 | gnl_DSMZ_unitig_0_quiver_consensus_3199167_3200423 | -
Acyl-CoA:acetyl-CoA C-acyltransferase | Acetyl-CoA + Acyl-CoA <=> CoA + 3-Oxoacyl-CoA | cytosol | 2.3.1.16 | gnl_DSMZ_unitig_0_quiver_consensus_3199167_3200423 | -
(3S)-3-Hydroxyacyl-CoA:NAD+ oxidoreductase | NAD + (S)-3-Hydroxyacyl-CoA <=> H+ + NADH + 3-Oxoacyl-CoA | cytosol | 1.1.1.35 | gnl_DSMZ_unitig_0_quiver_consensus_2001733_2003865 or gnl_DSMZ_unitig_0_quiver_consensus_2122759_2124903 | -
Lauroyl-CoA:acetyl-CoA C-acyltransferase | Acetyl-CoA + Lauroyl-CoA <=> CoA + 3-Oxotetradecanoyl-CoA | cytosol | 2.3.1.16 | gnl_DSMZ_unitig_0_quiver_consensus_3199167_3200423 | -
(S)-3-Hydroxytetradecanoyl-CoA:NAD+ oxidoreductase | H+ + NADH + 3-Oxotetradecanoyl-CoA => NAD + (S)-3-Hydroxytetradecanoyl-CoA | cytosol | 1.1.1.35 | gnl_DSMZ_unitig_0_quiver_consensus_2001733_2003865 or gnl_DSMZ_unitig_0_quiver_consensus_2122759_2124903 | -
(S)-3-Hydroxytetradecanoyl-CoA hydro-lyase | (S)-3-Hydroxytetradecanoyl-CoA <=> H2O + (2E)-Tetradecenoyl-CoA | cytosol | 4.2.1.74 | gnl_DSMZ_unitig_0_quiver_consensus_2001733_2003865 or gnl_DSMZ_unitig_0_quiver_consensus_2122759_2124903 | -
rxn07681 | Acetyl-CoA + OPC6-CoA <=> CoA + 3-Oxo-OPC8-CoA | cytosol | 2.3.1.16 | gnl_DSMZ_unitig_0_quiver_consensus_3199167_3200423 | -
rxn07680 | NAD + 3-Hydroxy-OPC8-CoA <=> H+ + NADH + 3-Oxo-OPC8-CoA | cytosol | 1.1.1.35 | gnl_DSMZ_unitig_0_quiver_consensus_2001733_2003865 or gnl_DSMZ_unitig_0_quiver_consensus_2122759_2124903 | -
rxn07685 | Acetyl-CoA + OPC4-CoA <=> CoA + 3-Oxo-OPC6-CoA | cytosol | 2.3.1.16 | gnl_DSMZ_unitig_0_quiver_consensus_3199167_3200423 | -
rxn07684 | NAD + 3-Hydroxy-OPC6-CoA <=> H+ + NADH + 3-Oxo-OPC6-CoA | cytosol | 1.1.1.35 | gnl_DSMZ_unitig_0_quiver_consensus_2001733_2003865 or gnl_DSMZ_unitig_0_quiver_consensus_2122759_2124903 | -
rxn07689 | Acetyl-CoA + (+)-7-Isojasmonic acid CoA <=> CoA + 3-Oxo-OPC4-CoA | cytosol | 2.3.1.16 | gnl_DSMZ_unitig_0_quiver_consensus_3199167_3200423 | -
rxn07688 | NAD + 3-Hydroxy-OPC4-CoA <=> H+ + NADH + 3-Oxo-OPC4-CoA | cytosol | 1.1.1.35 | gnl_DSMZ_unitig_0_quiver_consensus_2001733_2003865 or gnl_DSMZ_unitig_0_quiver_consensus_2122759_2124903 | -
rxn07727 | Acetyl-CoA + (4Z,7Z,10Z,13Z,16Z,19Z)-Docosahexaenoyl-CoA <=> CoA + (6Z,9Z,12Z,15Z,18Z,21Z)-3-Oxotetracosahexa-6,9,12,15,18,21-enoyl-CoA | cytosol | 2.3.1.16 | gnl_DSMZ_unitig_0_quiver_consensus_3199167_3200423 | -
rxn07743 | Acetyl-CoA + (4Z,7Z,10Z,13Z,16Z)-Docosapentaenoyl-CoA <=> CoA + (6Z,9Z,12Z,15Z,18Z)-3-Oxotetracosapenta-6,9,12,15,18-enoyl-CoA | cytosol | 2.3.1.16 | gnl_DSMZ_unitig_0_quiver_consensus_3199167_3200423 | -
7-methyl-3-oxo-6-octenoyl-CoA:acetyl-CoA C-acyltransferase | CoA + 7-Methyl-3-oxo-6-octenoyl-CoA <=> Acetyl-CoA + 5-Methylhex-4-enoyl-CoA | cytosol | 2.3.1.16 | gnl_DSMZ_unitig_0_quiver_consensus_3199167_3200423 | -
3-methylcrotonyl-CoA:acetyl-CoA C-acyltransferase | CoA + 5-Methyl-3-oxo-4-hexenoyl-CoA <=> H+ + Acetyl-CoA + Dimethylacryloyl-CoA | cytosol | 2.3.1.16 | gnl_DSMZ_unitig_0_quiver_consensus_3199167_3200423 | -
3-Hydroxyisopentyl-CoA hydro-lyase | 3-Hydroxyisovaleryl-CoA <=> H2O + H+ + Dimethylacryloyl-CoA | cytosol | 4.2.1.17 | gnl_DSMZ_unitig_0_quiver_consensus_2001733_2003865 or gnl_DSMZ_unitig_0_quiver_consensus_2122759_2124903 | -
(S)-3-Hydroxybutanoyl-CoA:NAD+ oxidoreductase | NAD + (S)-3-Hydroxybutyryl-CoA <=> H+ + NADH + Acetoacetyl-CoA | cytosol | 1.1.1.35 | gnl_DSMZ_unitig_0_quiver_consensus_2001733_2003865 or gnl_DSMZ_unitig_0_quiver_consensus_2122759_2124903 | -
3-Hydroxypropionyl-CoA hydro-lyase | 3-Hydroxypropanoyl-CoA <=> H2O + Acrylyl-CoA | cytosol | 4.2.1.17 | gnl_DSMZ_unitig_0_quiver_consensus_2001733_2003865 or gnl_DSMZ_unitig_0_quiver_consensus_2122759_2124903 or gnl_DSMZ_unitig_0_quiver_consensus_2864392_2865180 | -
(S)-3-Hydroxydodecanoyl-CoA hydro-lyase | (S)-3-Hydroxydodecanoyl-CoA <=> H2O + (2E)-Dodecenoyl-CoA | cytosol | 4.2.1.74 | gnl_DSMZ_unitig_0_quiver_consensus_2001733_2003865 or gnl_DSMZ_unitig_0_quiver_consensus_2122759_2124903 | -
(2S,3S)-3-Hydroxy-2-methylbutanoyl-CoA hydro-liase | 2-methyl-3-hydroxy-butyryl-CoA <=> H2O + Tiglyl-CoA | cytosol | 4.2.1.17 | gnl_DSMZ_unitig_0_quiver_consensus_2001733_2003865 or gnl_DSMZ_unitig_0_quiver_consensus_2122759_2124903 | -
Enoyl-CoA-hydratase-1 | H2O + H+ + Tiglyl-CoA <=> 3-Hydroxy-2-methyl-butyryl-CoA | cytosol | 4.2.1.17 | gnl_DSMZ_unitig_0_quiver_consensus_2001733_2003865 or gnl_DSMZ_unitig_0_quiver_consensus_2122759_2124903 | -
(S)-3-Hydroxyisobutyryl-CoA hydro-lyase | H2O + Methacrylyl-CoA <=> (S)-3-Hydroxyisobutyryl-CoA | cytosol | 4.2.1.17 | gnl_DSMZ_unitig_0_quiver_consensus_2001733_2003865 or gnl_DSMZ_unitig_0_quiver_consensus_2122759_2124903 | -
(S)-3-Hydroxyhexadecanoyl-CoA hydro-lyase | (S)-3-Hydroxyhexadecanoyl-CoA <=> H2O + (2E)-Hexadecenoyl-CoA | cytosol | 4.2.1.74 | gnl_DSMZ_unitig_0_quiver_consensus_2001733_2003865 or gnl_DSMZ_unitig_0_quiver_consensus_2122759_2124903 | -
(S)-Hydroxydecanoyl-CoA hydro-lyase | (S)-Hydroxydecanoyl-CoA <=> H2O + (2E)-Decenoyl-CoA | cytosol | 4.2.1.74 | gnl_DSMZ_unitig_0_quiver_consensus_2001733_2003865 or gnl_DSMZ_unitig_0_quiver_consensus_2122759_2124903 | -
(S)-Hydroxyoctanoyl-CoA hydro-lyase | (S)-Hydroxyoctanoyl-CoA <=> H2O + (2E)-Octenoyl-CoA | cytosol | 4.2.1.74 | gnl_DSMZ_unitig_0_quiver_consensus_2001733_2003865 or gnl_DSMZ_unitig_0_quiver_consensus_2122759_2124903 | -
(S)-Hydroxyhexanoyl-CoA hydro-lyase | (S)-Hydroxyhexanoyl-CoA <=> H2O + (2E)-Hexenoyl-CoA | cytosol | 4.2.1.74 | gnl_DSMZ_unitig_0_quiver_consensus_2001733_2003865 or gnl_DSMZ_unitig_0_quiver_consensus_2122759_2124903 | -
3alpha,7alpha,24-trihydroxy-5beta-cholestanoyl-CoA:NAD+ oxidoreductase | NAD + 3alpha,7alpha,24-Trihydroxy-5beta-cholestanoyl-CoA <=> H+ + NADH + 3alpha,7alpha-Dihydroxy-5beta-24-oxocholestanoyl-CoA | cytosol | 1.1.1.35 | gnl_DSMZ_unitig_0_quiver_consensus_2001733_2003865 or gnl_DSMZ_unitig_0_quiver_consensus_2122759_2124903 | -
acetyl-CoA C-acyltransferase, putative / 3-ketoacyl-CoA thiolase, putative | CoA + 3alpha,7alpha-Dihydroxy-5beta-24-oxocholestanoyl-CoA => Propionyl-CoA + Chenodeoxyglycocholoyl-CoA | cytosol | 2.3.1.16 | gnl_DSMZ_unitig_0_quiver_consensus_3199167_3200423 | -
3alpha,7alpha,12alpha,24-tetrahydroxy-5beta-cholestanoyl-CoA:NAD+ oxidoreductase | NAD + 3alpha,7alpha,12alpha,24-Tetrahydroxy-5beta-cholestanoyl-CoA <=> H+ + NADH + 3alpha,7alpha,12alpha-Trihydroxy-5beta-24-oxocholestanoyl-CoA | cytosol | 1.1.1.35 | gnl_DSMZ_unitig_0_quiver_consensus_2001733_2003865 or gnl_DSMZ_unitig_0_quiver_consensus_2122759_2124903 | -
3alpha,7alpha,12alpha,24-tetrahydroxy-5beta-cholestanoyl-CoA:NAD+ oxidoreductase | NAD + (24R,25R)-3alpha,7alpha,12alpha,24-Tetrahydroxy-5beta-cholestan-26- oyl-CoA <=> H+ + NADH + 3alpha,7alpha,12alpha-Trihydroxy-5beta-24-oxocholestanoyl-CoA | cytosol | 1.1.1.35 | gnl_DSMZ_unitig_0_quiver_consensus_2001733_2003865 or gnl_DSMZ_unitig_0_quiver_consensus_2122759_2124903 | -
(3S)-3-Hydroxyacyl-CoA:NAD+ oxidoreductase | NAD + (Hydroxymethylphenyl)succinyl-CoA <=> H+ + NADH + Benzoylsuccinyl-CoA | cytosol | 1.1.1.35 | gnl_DSMZ_unitig_0_quiver_consensus_2001733_2003865 or gnl_DSMZ_unitig_0_quiver_consensus_2122759_2124903 | -
cis-2-Methyl-5-isopropylhexa-2,5-dienoyl-CoA hydro-lyase | H2O + cis-2-Methyl-5-isopropylhexa-2,5-dienoyl-CoA <=> 3-Hydroxy-2,6-dimethyl-5-methylene-heptanoyl-CoA | cytosol | 4.2.1.17 | gnl_DSMZ_unitig_0_quiver_consensus_2001733_2003865 or gnl_DSMZ_unitig_0_quiver_consensus_2122759_2124903 | -
trans-2-Methyl-5-isopropylhexa-2,5-dienoyl-CoA hydro-lyase | H2O + trans-2-Methyl-5-isopropylhexa-2,5-dienoyl-CoA <=> 3-Hydroxy-2,6-dimethyl-5-methylene-heptanoyl-CoA | cytosol | 4.2.1.17 | gnl_DSMZ_unitig_0_quiver_consensus_2001733_2003865 or gnl_DSMZ_unitig_0_quiver_consensus_2122759_2124903 | -
(S)-3-hydroxyacyl-CoA:NAD+ oxidoreductase | H+ + NADH + 3-Oxoadipyl-CoA => NAD + (3S)-3-Hydroxyadipyl-CoA | cytosol | 1.1.1.35 | gnl_DSMZ_unitig_0_quiver_consensus_2001733_2003865 or gnl_DSMZ_unitig_0_quiver_consensus_2122759_2124903 | -
(3S)-3-hydroxyacyl-CoA hydro-lyase | H2O + 5-Carboxy-2-pentenoyl-CoA <=> H+ + (3S)-3-Hydroxyadipyl-CoA | cytosol | 4.2.1.17 | gnl_DSMZ_unitig_0_quiver_consensus_2001733_2003865 or gnl_DSMZ_unitig_0_quiver_consensus_2122759_2124903 | -
(3S)-3-Hydroxyacyl-CoA hydro-lyase | (S)-3-Hydroxyacyl-CoA <=> H2O + trans-2-Enoyl-CoA | cytosol | 4.2.1.74 | gnl_DSMZ_unitig_0_quiver_consensus_2001733_2003865 or gnl_DSMZ_unitig_0_quiver_consensus_2122759_2124903 | -
(3R)-3-Hydroxyacyl-CoA hydro-lyase | (R)-3-Hydroxyacyl-CoA <=> H2O + cis-2,3-Dehydroacyl-CoA | cytosol | 4.2.1.17 | gnl_DSMZ_unitig_0_quiver_consensus_2001733_2003865 or gnl_DSMZ_unitig_0_quiver_consensus_2122759_2124903 | -
rxn07679 | 3-Hydroxy-OPC8-CoA <=> H2O + trans-2-Enoyl-OPC8-CoA | cytosol | 4.2.1.74 | gnl_DSMZ_unitig_0_quiver_consensus_2001733_2003865 or gnl_DSMZ_unitig_0_quiver_consensus_2122759_2124903 | -
rxn07683 | 3-Hydroxy-OPC6-CoA <=> H2O + trans-2-Enoyl-OPC6-CoA | cytosol | 4.2.1.74 | gnl_DSMZ_unitig_0_quiver_consensus_2001733_2003865 or gnl_DSMZ_unitig_0_quiver_consensus_2122759_2124903 | -
rxn07687 | 3-Hydroxy-OPC4-CoA <=> H2O + trans-2-Enoyl-OPC4-CoA | cytosol | 4.2.1.74 | gnl_DSMZ_unitig_0_quiver_consensus_2001733_2003865 or gnl_DSMZ_unitig_0_quiver_consensus_2122759_2124903 | -
3-hydroxy-5-methylhex-4-enoyl-CoA hydro-lyase | H2O + (2E)-5-Methylhexa-2,4-dienoyl-CoA <=> 3-Hydroxy-5-methylhex-4-enoyl-CoA | cytosol | 4.2.1.17 | gnl_DSMZ_unitig_0_quiver_consensus_2001733_2003865 or gnl_DSMZ_unitig_0_quiver_consensus_2122759_2124903 | -
3-hydroxy-5-methylhex-4-enoyl-CoA:NAD+ oxidoreductase | NAD + 3-Hydroxy-5-methylhex-4-enoyl-CoA <=> H+ + NADH + 5-Methyl-3-oxo-4-hexenoyl-CoA | cytosol | 1.1.1.35 | gnl_DSMZ_unitig_0_quiver_consensus_2001733_2003865 or gnl_DSMZ_unitig_0_quiver_consensus_2122759_2124903 | -
3-hydroxyacyl-CoA dehydratase (3-hydroxyoctadecanoyl-CoA) | (S)-3-Hydroxyoctadecanoyl-CoA <=> H2O + (2E)-Octadecenoyl-CoA | cytosol | 4.2.1.17 | gnl_DSMZ_unitig_0_quiver_consensus_2001733_2003865 or gnl_DSMZ_unitig_0_quiver_consensus_2122759_2124903 | -
3-hydroxyacyl-CoA dehydrogenase (3-oxooctadecanoyl-CoA) | NAD + (S)-3-Hydroxyoctadecanoyl-CoA => H+ + NADH + 3-Oxostearoyl-CoA | cytosol | 1.1.1.35 | gnl_DSMZ_unitig_0_quiver_consensus_2001733_2003865 or gnl_DSMZ_unitig_0_quiver_consensus_2122759_2124903 | -
3-ketoacyl-CoA thiolase | CoA + 3-Oxostearoyl-CoA => H+ + Acetyl-CoA + Palmitoyl-CoA | cytosol | 2.3.1.16 | gnl_DSMZ_unitig_0_quiver_consensus_3199167_3200423 | -
Enoyl-CoA hydratase | H2O + H+ + Methacrylyl-CoA <=> 3-Hydroxyisobutyryl-CoA | cytosol | 4.2.1.17 | gnl_DSMZ_unitig_0_quiver_consensus_2001733_2003865 or gnl_DSMZ_unitig_0_quiver_consensus_2122759_2124903 | -
3-Hydroxy-2-methylpropanoate:NAD+ oxidoreductase | NAD + (2R)-3-hydroxy-2-methylpropanoate <=> H+ + NADH + (2S)-2-methyl-3-oxopropanoate | cytosol | 1.1.1.35 | gnl_DSMZ_unitig_0_quiver_consensus_2001733_2003865 or gnl_DSMZ_unitig_0_quiver_consensus_2122759_2124903 or gnl_DSMZ_unitig_0_quiver_consensus_841034_841906 | -

Genes: gnl_DSMZ_unitig_0_quiver_consensus_5168887_5167688, gnl_DSMZ_unitig_0_quiver_consensus_3199167_3200423, gnl_DSMZ_unitig_0_quiver_consensus_2001733_2003865, gnl_DSMZ_unitig_0_quiver_consensus_2122759_2124903, gnl_DSMZ_unitig_0_quiver_consensus_2211777_2212865, gnl_DSMZ_unitig_0_quiver_consensus_2864392_2865180, gnl_DSMZ_unitig_0_quiver_consensus_841034_841906

Subsystem: platensimycin biosynthesis